AGORA2 Enterococcus faecium E1293: Peptide metabolism
Organism: Enterococcus faecium E1293
18 reactions and 3 genes.

1. Hydrolysis of L-alanyl-L-aspartate (ALAASP1c), EC 3.4.11.23
   L-alanyl-L-aspartate + H2O <-> L-alanine + L-aspartate  (cytosol)
   Genes: OGY_RS12470 or OGY_RS12705 or OGY_RS13470

2. Hydrolysis of L-alanyl-L-glutamine (ALAGLN1c), EC 3.4.11.23
   L-alanyl-L-glutamine + H2O <-> L-alanine + L-glutamine  (cytosol)
   Genes: OGY_RS12470 or OGY_RS12705 or OGY_RS13470

3. Hydrolysis of L-alanyl-L-glutamate (ALAGLU1c), EC 3.4.11.23
   L-alanyl-L-glutamate + H2O <-> L-alanine + L-glutamate  (cytosol)
   Genes: OGY_RS12470 or OGY_RS12705 or OGY_RS13470

4. Hydrolysis of L-alanylglycine (ALAGLY1c), EC 3.4.11.23
   L-alanylglycine + H2O <-> L-alanine + Glycine  (cytosol)
   Genes: OGY_RS12470 or OGY_RS12705 or OGY_RS13470

5. Hydrolysis of L-alanyl-L-histidine (ALAHIS1c), EC 3.4.11.23
   L-alanyl-L-histidine + H2O <-> L-alanine + L-histidine  (cytosol)
   Genes: OGY_RS12470 or OGY_RS12705 or OGY_RS13470

6. Hydrolysis of L-alanyl-L-leucine (ALALEU1c), EC 3.4.11.23
   L-alanyl-L-leucine + H2O <-> L-alanine + L-leucine  (cytosol)
   Genes: OGY_RS12470 or OGY_RS12705 or OGY_RS13470

7. Hydrolysis of L-alanyl-L-threonine (ALATHR1c), EC 3.4.11.23
   L-alanyl-L-threonine + H2O <-> L-alanine + L-threonine  (cytosol)
   Genes: OGY_RS12470 or OGY_RS12705 or OGY_RS13470

8. Hydrolysis of L-methionyl-L-alanine (METALA1c), EC 3.4.11.23
   H2O + L-methionyl-L-alanine <-> L-alanine + L-methionine  (cytosol)
   Genes: OGY_RS12470 or OGY_RS12705 or OGY_RS13470

9. Hydrolysis of Glycyl-L-methionine (GLYMET1c), EC 3.4.11.23
   Glycyl-L-methionine + H2O <-> Glycine + L-methionine  (cytosol)
   Genes: OGY_RS12470 or OGY_RS12705 or OGY_RS13470

10. Hydrolysis of Glycyl-L-asparagine (GLYASN1c), EC 3.4.11.23
   Glycyl-L-asparagine + H2O <-> L-asparagine + Glycine  (cytosol)
   Genes: OGY_RS12470 or OGY_RS12705 or OGY_RS13470

11. Hydrolysis of Glycyl-L-aspartate (GLYASP1c), EC 3.4.11.23
   Glycyl-L-aspartate + H2O <-> L-aspartate + Glycine  (cytosol)
   Genes: OGY_RS12470 or OGY_RS12705 or OGY_RS13470

12. Hydrolysis of Glycyl-L-glutamine (GLYGLN1c), EC 3.4.11.23
   Glycyl-L-glutamine + H2O <-> L-glutamine + Glycine  (cytosol)
   Genes: OGY_RS12470 or OGY_RS12705 or OGY_RS13470

13. Hydrolysis of Glycyl-L-glutamate (GLYGLU1c), EC 3.4.11.23
   Glycyl-L-glutamate + H2O <-> L-glutamate + Glycine  (cytosol)
   Genes: OGY_RS12470 or OGY_RS12705 or OGY_RS13470

14. Hydrolysis of Glycylleucine (GLYLEUHYDROc), EC 3.4.11.2
   Glycylleucine + H2O <-> Glycine + L-leucine  (cytosol)
   Genes: OGY_RS12470 or OGY_RS12705 or OGY_RS13470

15. Hydrolysis of Glycylphenylalanine (GLYPHEHYc), EC 3.4.11.2
   Glycylphenylalanine + H2O <-> Glycine + L-phenylalanine  (cytosol)
   Genes: OGY_RS12470 or OGY_RS12705 or OGY_RS13470

16. Hydrolysis of Prolylglycine (GLYPROPRO1c), EC 3.4.13.18
   Glycylproline + H2O <-> Glycine + L-proline  (cytosol)
   Genes: OGY_RS12470 or OGY_RS12705 or OGY_RS13470

17. Hydrolysis of Glycyl-L-tyrosine (GLYTYR1c), EC 3.4.11.23
   Glycyl-L-tyrosine + H2O <-> Glycine + L-tyrosine  (cytosol)
   Genes: OGY_RS12470 or OGY_RS12705 or OGY_RS13470

18. Gly-Cys aminopeptidase (AMPTASEGC)
   Gly-Cys + H2O -> L-cysteine + Glycine  (cytosol)
   Genes: OGY_RS12470 or OGY_RS12705 or OGY_RS13470